Tyrosine metabolism in Enterobacter mori 800721 17
Subsystem of AGORA2 Enterobacter mori 800721 17, a genome-scale metabolic model of Enterobacter mori 800721 17, version 2.01. It holds 13 reactions and 17 genes.

1. 3-Hydroxyphenylacetate,NADH:oxygen oxidoreductase (3-hydroxylating) (3HPHACOX), EC 1.14.13.3
   3-Hydroxyphenylacetate + H+ + NADH + O2 -> (3,4-dihydroxyphenyl)acetate + H2O + NAD+  (cytosol)
   Genes: CA284_RS02735

2. 3,4-dihydroxyphenylacetate 2,3-dioxygenase (DHPDO), EC 1.13.11.15
   (3,4-dihydroxyphenyl)acetate + O2 -> 5-Carboxymethyl-2-hydroxymuconate semialdehyde + H+  (cytosol)
   Genes: CA284_RS02705

3. 4 carboxy 2 hydroxymuconate 6 semialdehyde dehydrogenase (4C2HM6SADH), EC 1.1.1.312
   5-Carboxymethyl-2-hydroxymuconate semialdehyde + H2O + NAD+ -> 5-Carboxymethyl-2-hydroxymuconate + 2 H+ + NADH  (cytosol)
   Genes: CA284_RS02700

4. 5 carboxymethyl 2 hydroxymuconate delta isomerase (5CM2HMUDI), EC 5.3.3.10
   5-Carboxymethyl-2-hydroxymuconate <-> 5-Carboxy-2-oxohept-3-enedioate  (cytosol)
   Genes: CA284_RS02710

5. 5 carboxy 2 oxohept 3 enedioate decarboxylation (5C2O3EDDC), EC 4.1.1.68
   5-Carboxy-2-oxohept-3-enedioate + H+ -> 2-Hydroxyhepta-2-4-dienedioate + CO2  (cytosol)
   Genes: CA284_RS02695

6. 2-hydroxyhepta-2,4-diene-1,7-dioate isomerase (HHDDI), EC 4.1.1.68
   2-Hydroxyhepta-2-4-dienedioate <-> 2-Oxohept-3-ene-1,7-dioate  (cytosol)
   Genes: CA284_RS02695

7. 2-oxo-hept-3-ene-1,7-dioate hydratase (OHEDH), EC 4.2.1.-
   2-Oxohept-3-ene-1,7-dioate + H2O -> 2,4-Dihydroxyhept-2-enedioate  (cytosol)
   Genes: CA284_RS02715

8. 2,4-dihydroxyhept-2-ene-1,7-dioic acid aldolase (DHEDAA), EC 4.1.2.52
   2,4-Dihydroxyhept-2-enedioate -> Pyruvate + Succinic semialdehyde  (cytosol)
   Genes: CA284_RS02720

9. 4-hydroxyphenylacetate,nadh[c]:oxygen oxidoreductase (3-hydroxylating) (4HP34DHPD), EC 1.14.13.3
   4-hydroxyphenylacetate + H+ + NADH + O2 -> (3,4-dihydroxyphenyl)acetate + H2O + NAD+  (cytosol)
   Genes: CA284_RS02735

10. prephenate dehydrogenase (PPND), EC 1.3.1.12
   NAD+ + Prephenate -> 3-(4-hydroxyphenyl)pyruvate + CO2 + NADH  (cytosol)
   Genes: CA284_RS20415

11. Tyrosine Transaminase (TYRTA), EC 2.6.1.1, 2.6.1.5, 2.6.1.57, 2.6.1.9
   2-Oxoglutarate + L-tyrosine <-> 3-(4-hydroxyphenyl)pyruvate + L-glutamate  (cytosol)
   Genes: (CA284_RS06560 or CA284_RS17920 or CA284_RS05650 or CA284_RS02840 or CA284_RS08515 or CA284_RS02475) or CA284_RS07840 or (CA284_RS19590 and unknown gene)

12. PrephenateNADP+ oxidoreductase(decarboxylating) (PPND2), EC 1.3.1.13
   NADP+ + Prephenate -> 3-(4-hydroxyphenyl)pyruvate + CO2 + NADPH  (cytosol)
   Genes: CA284_RS20415

13. Tyramine:Oxygen Oxidoreductase (Deaminating) (Flavin-Containing) (Cytosol) (TYROXDAc), EC 1.4.3.21, 1.4.3.4, 1.4.9.2, 1.4.99.4
   H2O + O2 + Tyramine -> (4-hydroxyphenyl)acetaldehyde + Hydrogen peroxide + Ammonium  (cytosol)
   Genes: CA284_RS09030

Genes: CA284_RS02735, CA284_RS02700, CA284_RS02695, CA284_RS02710, CA284_RS02720, CA284_RS02705, CA284_RS02715, CA284_RS20415, CA284_RS09030, CA284_RS06560, CA284_RS17920, CA284_RS05650, CA284_RS02840, CA284_RS08515, CA284_RS02475, CA284_RS07840, CA284_RS19590